bin_23_metaspades (gzampieri/coco_paper): Folate Metabolism
Organism: an organism or community that the file does not name
6 reactions and 1 gene.
The model file names no subsystems; reactions are grouped by the subsystem or pathway that their identifiers have in BiGG, VMH, KEGG or MetaCyc, so a group may be only a fragment of its pathway.

reaction | equation | compartment | EC | gene rule | PMID
Folate reductase | NADPH + Folate → 7,8-Dihydrofolate + NADP+ | cytosol | 1.5.1.3 | - | -
Formate-tetrahydrofolate ligase | ATP + Formate + 5,6,7,8-Tetrahydrofolate → 10-Formyltetrahydrofolate + ADP + Phosphate | cytosol | 6.3.4.3 | - | -
Methenyltetrahydrofolate cyclohydrolase | H2O + 5,10-Methenyltetrahydrofolate ⇌ 10-Formyltetrahydrofolate + H+ | cytosol | 3.5.4.9 | - | -
Methylenetetrahydrofolate dehydrogenase (NADP) | 5,10-Methylenetetrahydrofolate + NADP+ ⇌ 5,10-Methenyltetrahydrofolate + NADPH | cytosol | 1.5.1.5 | - | -
Tetrahydrofolate aminomethyltransferase | H2O + 5,10-Methenyltetrahydrofolate → 5-Formyltetrahydrofolate + H+ | cytosol | 2.1.2.10 | bin_23_metaspades__1_1799 | -
Aminomethyltransferase | 5-Formyltetrahydrofolate + H+ → H2O + 5,10-Methenyltetrahydrofolate | cytosol | 2.1.2.10 | - | -